One subsystem of SYN (opencobra/COBRA.papers), a genome-scale metabolic model of Homo sapiens: 20 reactions and 32 genes.

reaction | equation | compartment | EC | gene rule | PMID
Acetone Monooxygenase | Oxygen + H+ + NADPH + Acetone → H2O + NADP+ + Hydroxyacetone | cytosol | - | CYP2E1 | 1537826, 16037240, 8853285
Acetol Monooxygenase | Oxygen + H+ + NADPH + Hydroxyacetone → 2 H2O + NADP+ + Methylglyoxal | cytosol | - | CYP2E1 | 1537826, 16037240, 8853285
Aldose Reductase (Methylglyoxal) | H+ + NADPH + Methylglyoxal → NADP+ + Hydroxyacetone | cytosol | 1.1.1.21 | AKR1A1 or AKR7A2 or AKR1A1 or AKR1B1 | 12071861, 1537826, 9823300
Aldose Reductase (Acetol) | H+ + NADPH + Hydroxyacetone → NADP+ + (S)-Propane-1,2-Diol | cytosol | 1.1.1.21 | AKR1A1 or AKR7A2 or AKR1A1 or AKR1B1 | 12071861, 1537826, 9823300
Alcohol Dehydrogenase (L-1, 2-Propanediol) | NAD+ + (S)-Propane-1,2-Diol → H+ + NADH + (S)-Lactaldehyde | cytosol | 1.1.1.1 | ADH6 or ADH1B or ADH1B and ADH1A or ADH5 or ADH1C or PTGR3 or ADHFE1 or ADH4 or ADH1A or (ADH1C and ADH1A) or PTGR3 or (ADH1B and ADH1C) or ADH7 | 15987839, 2296157
Alcohol Dehydrogenase (L-Lactaldehyde) | NAD+ + (S)-Lactaldehyde → H+ + NADH + Methylglyoxal | cytosol | 1.1.1.21, 1.1.1.6, 1.1.1.78 | ADH1C or ADHFE1 or (ADH1C and ADH1A) or ADH4 or ADH6 or PTGR3 or (ADH1B and ADH1A) or ADH5 or ADH1A or ADH1B or PTGR3 or ADH7 or (ADH1B and ADH1C) | 15987839, 2296157
Lactoylglutathione Lyase | Methylglyoxal + Reduced Glutathione → (R)-S-Lactoylglutathionate | cytosol | 4.4.1.5 | GLO1 | 7684374, 8449929
D-Lactaldehyde:NAD+ Oxidoreductase (Glutathione-Formylating) | NAD+ + (R)-Lactaldehyde + Reduced Glutathione ⇌ H+ + NADH + (R)-S-Lactoylglutathionate | cytosol | 1.1.1.1 | ADH5 | -
Hydroxyacylglutathione Hydrolase | H2O + (R)-S-Lactoylglutathionate → H+ + Reduced Glutathione + (R)-Lactate | cytosol | 3.1.2.6 | HAGH or HAGHL or HAGHL | 15117945, 8550579
(R)-Lactate:Ferricytochrome-C 2-Oxidoreductase | 2 Ferricytochrome C [mitochondrion] + (R)-Lactate [cytosol] → 2 H+ [cytosol] + Pyruvate [cytosol] + 2 Ferrocytochrome C [mitochondrion] | several | 1.1.2.4 | LDHD or CYB5D1 | -
Glyoxylate Reductase (NADP+) | H+ + NADPH + Methylglyoxal → NADP+ + (R)-Lactaldehyde | cytosol | 1.1.1.79, 1.1.1.81 | GRHPR | -
Alcohol Dehydrogenase (D-Lactaldehyde) | NAD+ + (R)-Lactaldehyde → H+ + NADH + Methylglyoxal | cytosol | 1.1.1.78 | ADH1C or ADHFE1 or (ADH1C and ADH1A) or ADH4 or ADH6 or PTGR3 or (ADH1B and ADH1A) or ADH5 or ADH1A or ADH1B or PTGR3 or ADH7 or (ADH1B and ADH1C) | 15987839, 2296157
Lactaldehyde Dehydrogenase | H2O + NAD+ + (R)-Lactaldehyde → 2 H+ + NADH + (R)-Lactate | cytosol | 1.2.1.21 | ALDH3A1 or ALDH9A1 or ALDH1A2 or ALDH3A2 or ALDH3B2 or ALDH1A2 or ALDH3B1 or ALDH1A1 or ALDH1A2 or ALDH7A1 or ALDH1A3 | 15987839, 2296157, 6487654
L-Lactate Dehydrogenase | NAD+ + (S)-Lactate ⇌ H+ + NADH + Pyruvate | mitochondrion | 1.1.1.27 | LDHA or LDHB or LDHD | 15987839, 9927705
L-Lactate Dehydrogenase, Cytosolic/Mitochondrial | 2 Ferricytochrome C [mitochondrion] + (S)-Lactate [cytosol] → 2 H+ [cytosol] + Pyruvate [cytosol] + 2 Ferrocytochrome C [mitochondrion] | several | 3.7.1.3 | CYB5D1 | 18831974
Malic Enzyme (NAD), Mitochondrial | NAD+ + (S)-Malate → NADH + CO2 + Pyruvate | mitochondrion | 1.1.1.40 | ME2 | -
Malic Enzyme (NADP), Mitochondrial | NADP+ + (S)-Malate → NADPH + CO2 + Pyruvate | mitochondrion | 1.1.1.40 | ME2 or ME3 | 1993674
Methylglyoxal Synthase | Dihydroxyacetone Phosphate → Orthophosphate + Methylglyoxal | cytosol | 4.2.3.3 | - | 1537826, 16037240, 8853285
Methyglyoxylate Synthase 2 (from G3P) | Glyceraldehyde 3-Phosphate → Orthophosphate + Methylglyoxal | cytosol | 4.2.3.3 | - | 1537826, 16037240, 8853285
Transport Reaction | Deoxyuridine-5'-Monophosphate [mitochondrion] → Deoxyuridine-5'-Monophosphate [cytosol] | several | - | - | 12657464, 14519855, 16194150

Genes: CYP2E1, ADH6, ADH1B, ADH1A, ADH5, ADH1C, PTGR3, ADHFE1, ADH4, ADH7, AKR1A1, AKR7A2, AKR1B1, ALDH3A1, ALDH9A1, ALDH1A2, ALDH3A2, ALDH3B2, ALDH3B1, ALDH1A1, ALDH7A1, ALDH1A3, LDHA, LDHB, LDHD, CYB5D1, ME2, ME3, HAGH, HAGHL, GLO1, GRHPR

Subsystem: Pyruvate metabolism